Cardiolipin Biosynthesis CL(20:4(5Z,8Z,11Z,14Z)/20:4(5Z,8Z,11Z,14Z)/18:4(6Z,9Z,12Z,15Z)/20:5(5Z,8Z,11Z,14Z,17Z)) (SMP0336284)

Organism: Mus musculus
Category: Metabolite Pathway / Metabolic

Description
Cardiolipin (CL) is an important component of the inner mitochondrial membrane where it constitutes about 20% of the total lipid composition. It is essential for the optimal function of numerous enzymes that are involved in mitochondrial energy metabolism (Wikipedia). Cardiolipin biosynthesis occurs mainly in the mitochondria, but there also exists an alternative synthesis route for CDP-diacylglycerol that takes place in the endoplasmic reticulum. This second route may supplement this pathway. All membrane-localized enzymes are coloured dark green in the image. First, dihydroxyacetone phosphate (or glycerone phosphate) from glycolysis is used by the cytosolic enzyme glycerol-3-phosphate dehydrogenase [NAD(+)] to synthesize sn-glycerol 3-phosphate. Second, the mitochondrial outer membrane enzyme glycerol-3-phosphate acyltransferase esterifies an acyl-group to the sn-1 position of sn-glycerol 3-phosphate to form 1-acyl-sn-glycerol 3-phosphate (lysophosphatidic acid or LPA). Third, the enzyme 1-acyl-sn-glycerol-3-phosphate acyltransferase converts LPA into phosphatidic acid (PA or 1,2-diacyl-sn-glycerol 3-phosphate) by esterifying an acyl-group to the sn-2 position of the glycerol backbone. PA is then transferred to the inner mitochondrial membrane to continue cardiolipin synthesis. Fourth, magnesium-dependent phosphatidate cytidylyltransferase catalyzes the conversion of PA into CDP-diacylglycerol. Fifth, CDP-diacylglycerol--glycerol-3-phosphate 3-phosphatidyltransferase synthesizes phosphatidylglycerophosphate (PGP). Sixth, phosphatidylglycerophosphatase and protein-tyrosine phosphatase dephosphorylates PGP to form phosphatidylglycerol (PG). Last, cardiolipin synthase catalyzes the synthesis of cardiolipin by transferring a phosphatidyl group from a second CDP-diacylglycerol to PG. It requires a divalent metal cation cofactor.

Proteins
Glycerol-3-phosphate dehydrogenase [NAD(+)], cytoplasmic (Gpd1, P13707); Glycerol-3-phosphate dehydrogenase [NAD(+)], cytoplasmic (Gpd1, Q5DTS5); 1-Acyl-sn-glycerol-3-phosphate acyltransferase epsilon (Agpat5, Q9D1E8); 1-acyl-sn-glycerol-3-phosphate acyltransferase epsilon (Agpat5, Q8CGN6); Phosphatidate cytidylyltransferase 2 (Cds2, Q99L43); Phosphatidate cytidylyltransferase 2 (Cds2, Q6NSU1); CDP-diacylglycerol--glycerol-3-phosphate 3-phosphatidyltransferase, mitochondrial (Pgs1, Q8BHF7); CDP-diacylglycerol--glycerol-3-phosphate 3-phosphatidyltransferase, mitochondrial (Pgs1, Q8R4R7); Phosphatidylglycerophosphatase and protein-tyrosine phosphatase 1 (Ptpmt1, Q66GT5); Phosphatidylglycerophosphatase and protein-tyrosine phosphatase 1 (Ptpmt1, Q9D622); Glycerol-3-phosphate acyltransferase; Cardiolipin synthase

Genes in the diagram
Gpam, Crls1

Metabolites
Arachidonyl-CoA; CDP-DG(20:4(5Z,8Z,11Z,14Z)/20:4(5Z,8Z,11Z,14Z)); Coenzyme A; Cytidine monophosphate; Cytidine triphosphate; Dihydroxyacetone phosphate; Glycerol 3-phosphate; Hydrogen Ion; LysoPA(20:4(5Z,8Z,11Z,14Z)/0:0); NAD; NADH; PA(20:4(5Z,8Z,11Z,14Z)/20:4(5Z,8Z,11Z,14Z)); PG(16:0/16:0); PGP(20:4(5Z,8Z,11Z,14Z)/20:4(5Z,8Z,11Z,14Z)); Phosphate; Pyrophosphate; Water

Reactions among these elements
1. Dihydroxyacetone phosphate + NADH => Glycerol 3-phosphate + NAD; enzyme: Glycerol-3-phosphate dehydrogenase [NAD(+)], cytoplasmic (Gpd1)
2. Arachidonyl-CoA + Glycerol 3-phosphate => Coenzyme A + LysoPA(20:4(5Z,8Z,11Z,14Z)/0:0); enzyme: Glycerol-3-phosphate acyltransferase (Gpam)
3. LysoPA(20:4(5Z,8Z,11Z,14Z)/0:0) + Arachidonyl-CoA => PA(20:4(5Z,8Z,11Z,14Z)/20:4(5Z,8Z,11Z,14Z)) + Coenzyme A; enzyme: 1-Acyl-sn-glycerol-3-phosphate acyltransferase epsilon (Agpat5)
4. Cytidine triphosphate + PA(20:4(5Z,8Z,11Z,14Z)/20:4(5Z,8Z,11Z,14Z)) => Pyrophosphate + CDP-DG(20:4(5Z,8Z,11Z,14Z)/20:4(5Z,8Z,11Z,14Z)); enzyme: Phosphatidate cytidylyltransferase 2 (Cds2)
5. CDP-DG(20:4(5Z,8Z,11Z,14Z)/20:4(5Z,8Z,11Z,14Z)) + Glycerol 3-phosphate => PGP(20:4(5Z,8Z,11Z,14Z)/20:4(5Z,8Z,11Z,14Z)) + Cytidine monophosphate; enzyme: CDP-diacylglycerol--glycerol-3-phosphate 3-phosphatidyltransferase, mitochondrial (Pgs1)

References
PMID 3027100, PMID 3755721, PMID 3015943, PMID 1721057, PMID 16682971, PMID 16141072